AGORA2 Escherichia coli DEC2C: Glutathione metabolism
Organism: Escherichia coli DEC2C
12 reactions and 24 genes.

1. Alanyl Aminopeptidase (Cys-Gly), EC 3.4.11.1, 3.4.11.2, 3.4.11.23, 3.4.13.-, 3.4.13.18
   L-cysteinylglycine + Water -> L-cysteine + Glycine  (cytosol)
   Genes: (WP_001018194.1 or BF07_RS23505) or BF07_RS01335 or BF07_RS11700 or BF07_RS19660 or BF07_RS23040 or BF07_RS20325 or (WP_000133524.1 or BF07_RS11010) or (BF07_RS01020 or BF07_RS20325)

2. Gamma-Glutamylcysteine Synthetase, EC 6.3.2.2
   ATP + L-cysteine + L-glutamate -> ADP + gamma-L-Glutamyl-L-cysteine + proton + hydrogenphosphate  (cytosol)
   Genes: BF07_RS10275 or WP_000611792.1 or WP_001130643.1

3. Glutathione Synthetase, EC 6.3.2.3
   ATP + gamma-L-Glutamyl-L-cysteine + Glycine -> ADP + Reduced glutathione + proton + hydrogenphosphate  (cytosol)
   Genes: WP_000593260.1 or BF07_RS09070

4. Glutathione: 15-HPETE oxidoreductase
   15(S)-HPETE(1-) + 2 Reduced glutathione <-> Oxidized glutathione + Water + (15S)-15-Hydroxy-5,8,11-cis-13-trans-eicosatetraenoate  (cytosol)
   Genes: WP_001154183.1 or BF07_RS15815

5. glutathione disulfide reductase, EC 1.8.1.7
   2 Reduced glutathione + Nicotinamide adenine dinucleotide phosphate <-> Oxidized glutathione + proton + Nicotinamide adenine dinucleotide phosphate - reduced  (cytosol)
   Genes: BF07_RS06080

6. Glutathione Peroxidase, EC 1.11.1.9
   2 Reduced glutathione + Hydrogen peroxide -> Oxidized glutathione + 2 Water  (cytosol)
   Genes: (BF07_RS15815 or WP_001154183.1) or (WP_001154183.1 or BF07_RS15815)

7. Glutathione:poly(4-glutamyl-cysteinyl)glycine 4-glutamylcysteinyltransferase
   (gamma-Glutamylcysteine)n-glycine + Reduced glutathione <-> [Glu(-Cys)]n+1-Gly + Glycine  (cytosol)
   Genes: WP_000595135.1

8. 5-Oxoproline Amidohydrolase (ATP-Hydrolysing) (Ir), EC 3.5.2.9
   5-oxoprolinate + ATP + 2 Water -> ADP + L-glutamate + proton + hydrogenphosphate  (cytosol)
   Genes: BF07_RS09115 or WP_000105562.1

9. (5-Glutamyl)-peptide:amino-acid 5-glutamyltransferase, EC 2.3.2.2
   L-3-Cyanoalanine + L-glutamate + proton <-> gamma-Glutamyl-beta-cyanoalanine + Water  (cytosol)
   Genes: BF07_RS06315

10. (5-Glutamyl)-peptide:amino-acid 5-glutamyltransferase, EC 2.3.2.2
   L-3-Cyanoalanine + L-glutamate + 2 proton -> gamma-Glutamyl-3-aminopropiononitrile + Carbon dioxide + Water  (cytosol)
   Genes: BF07_RS06315

11. Gamma-glutamyltransferase, EC 2.3.2.2
   L-cysteinylglycine + L-glutamate -> Reduced glutathione + Water  (cytosol)
   Genes: BF07_RS06315

12. trypanothione:hydroperoxide oxidoreductase
   N1,N8-Bis(glutathionyl)spermidine + Hydroperoxide <-> Water + ROH + Trypanothione disulfide  (cytosol)
   Genes: WP_001068682.1 or WP_000152307.1

Genes: BF07_RS06315, WP_001018194.1, BF07_RS23505, BF07_RS01335, BF07_RS11700, BF07_RS19660, BF07_RS23040, BF07_RS20325, WP_000133524.1, BF07_RS11010, BF07_RS01020, BF07_RS10275, WP_000611792.1, WP_001130643.1, WP_001154183.1, BF07_RS15815, BF07_RS06080, WP_000593260.1, BF07_RS09070, BF07_RS09115, WP_000105562.1, WP_000595135.1, WP_001068682.1, WP_000152307.1